One subsystem of iCHO2441 (HamedRst/GEM-engine), a genome-scale metabolic model of an organism or community that the file does not name: 6 reactions.
The model file names no subsystems; reactions are grouped by the subsystem or pathway that their identifiers have in BiGG, VMH, KEGG or MetaCyc, so a group may be only a fragment of its pathway.

1. Epo degradation
   26 H2O + Epo -> L-alanine + 3 L-proline + L-methionine + 3 Glycine + L-glutamate(1-) + L-cysteine + 2 L-serine + L-histidine + 10 L-leucine + 2 L-valine + 2 L-tryptophan  (lysosome)

2. Epo translation
   194 H2O [cytosol] + 194 ATP(4-) [cytosol] + 33 L-leucine [cytosol] + 13 L-glutamate(1-) [cytosol] + 6 L-aspartate(1-) [cytosol] + 20 L-alanine [cytosol] + 12 Glycine [cytosol] + 385 GTP [cytosol] + 6 L-asparagine [cytosol] + 5 L-cysteine [cytosol] + 7 L-glutamine [cytosol] + 12 L-serine [cytosol] + 11 L-threonine [cytosol] + 13 L-argininium(1+) [cytosol] + 8 L-lysinium(1+) [cytosol] + 4 L-phenylalanine [cytosol] + 11 L-proline [cytosol] + 2 L-methionine [cytosol] + 3 L-histidine [cytosol] + 5 L-isoleucine [cytosol] + 13 L-valine [cytosol] + 5 L-tryptophan [cytosol] + 4 L-tyrosine [cytosol] -> 386 H+ [cytosol] + ADP(3-) [cytosol] + 386 phosphate [cytosol] + 193 AMP(2-) [cytosol] + 193 Diphosphate(3-) [cytosol] + 385 GDP [cytosol] + EpoIm [endoplasmic reticulum]

3. Epo processing
   disialyl-T antigen [Golgi apparatus] + H2O [Golgi apparatus] + 0.0357 PA6 [Golgi apparatus] + 0.08925 S3lnl3fn3m2masn [Golgi apparatus] + 0.65535 S4lndl4fn4m2masn [Golgi apparatus] + 0.11565 S4lndl4n4m2masn [Golgi apparatus] + 0.0816 S4lncl4fn4m2masn [Golgi apparatus] + 0.0144 S4lncl4n4m2masn [Golgi apparatus] + 0.0816 S4lnbl4fn4m2masn [Golgi apparatus] + 0.0144 S4lnbl4n4m2masn [Golgi apparatus] + 0.3366 S4l2n2cdl4fn4m2masn [Golgi apparatus] + 0.0594 S4l2n2cdl4n4m2masn [Golgi apparatus] + 0.08415 S4l2n2bdl4fn4m2masn [Golgi apparatus] + 0.01485 S4l2n2bdl4n4m2masn [Golgi apparatus] + 0.11985 S4l3n3l4fn4m2masn [Golgi apparatus] + 0.02115 S4l3n3l4n4m2masn [Golgi apparatus] + 0.0063 de-Fuc form of PA6 [Golgi apparatus] + 0.01575 S3l3n3m2masn [Golgi apparatus] + 0.02925 S3l3n3rm2masn [Golgi apparatus] + 0.08925 S3l3fn3m2masn [Golgi apparatus] + 0.16575 S3l3fn3rm2masn [Golgi apparatus] + 0.8109 S4l4fn4m2masn [Golgi apparatus] + 0.01575 S3lnl3n3m2masn [Golgi apparatus] + 0.1431 S4l4n4m2masn [Golgi apparatus] + EpoIm [endoplasmic reticulum] -> Epo [Golgi apparatus] + TRNA charged with amino acids for peptide synthesis [cytosol]

4. Igg hc
   901 H2O [cytosol] + 452 ATP(4-) [cytosol] + 32 L-leucine [cytosol] + 20 L-glutamate(1-) [cytosol] + 17 L-aspartate(1-) [cytosol] + 24 L-alanine [cytosol] + 31 Glycine [cytosol] + 900 GTP [cytosol] + 19 L-asparagine [cytosol] + 11 L-cysteine [cytosol] + 18 L-glutamine [cytosol] + 53 L-serine [cytosol] + 38 L-threonine [cytosol] + 8 L-argininium(1+) [cytosol] + 36 L-lysinium(1+) [cytosol] + 13 L-phenylalanine [cytosol] + 35 L-proline [cytosol] + 5 L-methionine [cytosol] + 10 L-histidine [cytosol] + 7 L-isoleucine [cytosol] + 43 L-valine [cytosol] + 9 L-tryptophan [cytosol] + 22 L-tyrosine [cytosol] -> 901 H+ [cytosol] + ADP(3-) [cytosol] + 901 phosphate [cytosol] + 451 AMP(2-) [cytosol] + 451 Diphosphate(3-) [cytosol] + 900 GDP [cytosol] + Igg hc [endoplasmic reticulum]

5. Igg formation
   0.023 keratan sulfate I biosynthesis, precursor 1 [Golgi apparatus] + 0.161 (N-acetyl-D-glucosaminyl-(alpha-D-mannosyl)2-beta-D-mannosyl-diacetylchitobiosyl)-L-asparagine (protein) [Golgi apparatus] + 0.39 Fnm2masn [Golgi apparatus] + 0.528 N4-{N-Acetyl-beta-D-glucosaminyl-(1,2)-alpha-D-mannosyl-(1,3)-[N-acetyl-beta-D-glucosaminyl-(1,2)-alpha-D-mannosyl-(1,6)]-beta-D-mannosyl-(1,4)-N-acetyl-beta-D-glucosaminyl-(1,4)-[alpha-L-fucosyl-(1,6)]-N-acetyl-beta-D-glucosaminyl}asparagine [Golgi apparatus] + 0.115 {[galactosyl-(1,4)-N-Acetyl-glucosaminyl-(1,2)-mannosyl-(1,3)-],[N-acetyl-glucosaminyl-(1,2)-mannosyl-(1,6)-]mannosyl-(1,4)-N-acetyl-glucosaminyl-(1,4)-[fucosyl-(1,6)]-N-acetyl-glucosaminyl}asparagine [Golgi apparatus] + 0.632 lfn2m2masn [Golgi apparatus] + 0.126 lfnm2masn [Golgi apparatus] + 0.023 lnm2masn [Golgi apparatus] + 2 Igg hc [endoplasmic reticulum] + 2 Igg lc [endoplasmic reticulum] -> Igg [Golgi apparatus]

6. Igg lc
   425 H2O [cytosol] + 214 ATP(4-) [cytosol] + 13 L-leucine [cytosol] + 11 L-glutamate(1-) [cytosol] + 6 L-aspartate(1-) [cytosol] + 15 L-alanine [cytosol] + 13 Glycine [cytosol] + 424 GTP [cytosol] + 7 L-asparagine [cytosol] + 5 L-cysteine [cytosol] + 12 L-glutamine [cytosol] + 35 L-serine [cytosol] + 17 L-threonine [cytosol] + 6 L-argininium(1+) [cytosol] + 13 L-lysinium(1+) [cytosol] + 7 L-phenylalanine [cytosol] + 13 L-proline [cytosol] + L-methionine [cytosol] + 3 L-histidine [cytosol] + 7 L-isoleucine [cytosol] + 16 L-valine [cytosol] + 4 L-tryptophan [cytosol] + 9 L-tyrosine [cytosol] -> 425 H+ [cytosol] + ADP(3-) [cytosol] + 425 phosphate [cytosol] + 213 AMP(2-) [cytosol] + 213 Diphosphate(3-) [cytosol] + 424 GDP [cytosol] + Igg lc [endoplasmic reticulum]

Subsystem: PROTEIN PRODUCTION